# Degradation of aromatic compounds - Peredibacter starrii
KEGG pathway psti01220
Organism: Peredibacter starrii (Prokaryotes > Bacteria > Bdellovibrionota > Peredibacter)
The steps and any description are KEGG's general ones. This genome's genes are matched to them by orthology.
Class: Pathway map

Reactions:
4-Hydroxy-2-oxopentanoate => Pyruvate + Acetaldehyde. Acetaldehyde + Pyruvate <=> 4-Hydroxy-2-oxopentanoate (R00750, EC 4.1.3.39). Catalysed by 4-hydroxy 2-oxovalerate aldolase: SOO65_03580.
1-Hydroxymethylnaphthalene => 1-Naphthaldehyde. 1-Hydroxymethylnaphthalene + NAD+ <=> 1-Naphthaldehyde + NADH + H+ (R06917, EC 1.1.1.1). Catalysed by S-(hydroxymethyl)glutathione dehydrogenase / alcohol dehydrogenase: SOO65_11130, SOO65_12455.
(2-Naphthyl)methanol => 2-Naphthaldehyde. (2-Naphthyl)methanol + NAD+ <=> 2-Naphthaldehyde + NADH + H+ (R06927, EC 1.1.1.1). Catalysed by S-(hydroxymethyl)glutathione dehydrogenase / alcohol dehydrogenase: SOO65_11130, SOO65_12455.
